Fatty acid elongation in Yarrowia lipolytica
Subsystem of v4.1.2 (Halion1/dFBA-Y.lipo), a genome-scale metabolic model of Yarrowia lipolytica. It holds 42 reactions and 7 genes.

1. peroxisomal acyl-CoA thioesterase, EC 3.1.2.2
   decanoyl-CoA + H2O → CoA + decanoate + H+  (peroxisome)
   Genes: YALI0F14729g
   Evidence: PMID 10092594
   Note: Reaction included due to orthology with S. cerevisiae gene, added by getModelFromHomology

2. peroxisomal acyl-CoA thioesterase, EC 3.1.2.2
   H2O + lauroyl-CoA → CoA + H+ + laurate  (peroxisome)
   Genes: YALI0F14729g
   Evidence: PMID 10092594
   Note: Reaction included due to orthology with S. cerevisiae gene, added by getModelFromHomology

3. peroxisomal acyl-CoA thioesterase, EC 3.1.2.2
   H2O + palmitoyl-CoA → CoA + H+ + palmitate  (peroxisome)
   Genes: YALI0F14729g
   Evidence: PMID 10092594
   Note: Reaction included due to orthology with S. cerevisiae gene, added by getModelFromHomology

4. peroxisomal acyl-CoA thioesterase, EC 3.1.2.2
   H2O + myristoyl-CoA → CoA + H+ + myristate  (peroxisome)
   Genes: YALI0F14729g
   Evidence: PMID 10092594
   Note: Reaction included due to orthology with S. cerevisiae gene, added by getModelFromHomology

5. peroxisomal acyl-CoA thioesterase, EC 3.1.2.2
   H2O + stearoyl-CoA → CoA + H+ + stearate  (peroxisome)
   Genes: YALI0F14729g
   Evidence: PMID 10092594
   Note: Reaction included due to orthology with S. cerevisiae gene, added by getModelFromHomology

6. peroxisomal acyl-CoA thioesterase, EC 3.1.2.2
   H2O + octanoyl-CoA → CoA + H+ + octanoate  (peroxisome)
   Genes: YALI0F14729g
   Evidence: PMID 10092594
   Note: Reaction included due to orthology with S. cerevisiae gene, added by getModelFromHomology

7. enoyl-ACP reductase (butanoyl-ACP), EC 1.3.1.104
   H+ + NADPH + trans-but-2-enoyl-ACP → NADP(+) + butanoyl-ACP  (mitochondrion)
   Genes: YALI0C19624g
   Evidence: PMID 11509667
   Note: Reaction included due to orthology and bidirectional BLAST with S. cerevisiae gene, added by getModelFromHomology

8. enoyl-ACP reductase (hexanoyl-ACP), EC 1.3.1.104
   H+ + NADPH + trans-hex-2-enoyl-ACP → NADP(+) + hexanoyl-ACP  (mitochondrion)
   Genes: YALI0C19624g
   Evidence: PMID 11509667
   Note: Reaction included due to orthology and bidirectional BLAST with S. cerevisiae gene, added by getModelFromHomology

9. enoyl-ACP reductase (octanoyl-ACP), EC 1.3.1.104
   H+ + NADPH + trans-oct-2-enoyl-ACP → NADP(+) + octanoyl-ACP  (mitochondrion)
   Genes: YALI0C19624g
   Evidence: PMID 11509667
   Note: Reaction included due to orthology and bidirectional BLAST with S. cerevisiae gene, added by getModelFromHomology

10. elongase I (3-oxotetradecanoyl-CoA), EC 2.3.1.199
   lauroyl-CoA + malonyl-CoA + H+ → CO2 + CoA + 3-oxotetradecanoyl-CoA  (endoplasmic reticulum membrane)
   Genes: YALI0B20196g
   Evidence: PMID 22345606
   Note: Reaction included due to bidirectional BLAST with S. cerevisiae gene, added by getModelFromHomology

11. B-ketoacyl-CoA reductase ((S)-3-hydroxytetradecanoyl-CoA), EC 1.1.1.330
   H+ + 3-oxotetradecanoyl-CoA + NADPH → NADP(+) + (S)-3-hydroxytetradecanoyl-CoA  (endoplasmic reticulum membrane)
   Genes: YALI0A06787g
   Evidence: PMID 22345606
   Note: Reaction included due to orthology and bidirectional BLAST with S. cerevisiae gene, added by getModelFromHomology

12. B-hydroxyacyl-CoA dehydratase (trans-tetradec-2-enoyl-CoA), EC 4.2.1.134
   (S)-3-hydroxytetradecanoyl-CoA ⇌ H2O + trans-tetradec-2-enoyl-CoA  (endoplasmic reticulum membrane)
   Genes: YALI0F11935g
   Evidence: PMID 22345606
   Note: Reaction included due to orthology with S. cerevisiae gene, added by getModelFromHomology

13. trans-2-enoyl-CoA reductase (n-C14:0CoA), EC 1.3.1.93
   H+ + NADPH + trans-tetradec-2-enoyl-CoA → myristoyl-CoA + NADP(+)  (endoplasmic reticulum membrane)
   Genes: YALI0A04983g
   Evidence: PMID 22345606
   Note: Reaction included due to orthology with S. cerevisiae gene, added by getModelFromHomology

14. elongase I (3-oxopalmitoyl-CoA), EC 2.3.1.199
   malonyl-CoA + H+ + myristoyl-CoA → CO2 + CoA + 3-oxopalmitoyl-CoA  (endoplasmic reticulum membrane)
   Genes: YALI0B20196g
   Evidence: PMID 22345606
   Note: Reaction included due to bidirectional BLAST with S. cerevisiae gene, added by getModelFromHomology

15. B-ketoacyl-CoA reductase ((S)-3-hydroxypalmitoyl-CoA), EC 1.1.1.330
   H+ + 3-oxopalmitoyl-CoA + NADPH → NADP(+) + (S)-3-hydroxypalmitoyl-CoA  (endoplasmic reticulum membrane)
   Genes: YALI0A06787g
   Evidence: PMID 22345606
   Note: Reaction included due to orthology and bidirectional BLAST with S. cerevisiae gene, added by getModelFromHomology

16. B-hydroxyacyl-CoA dehydratase (trans-hexadec-2-enoyl-CoA), EC 4.2.1.134
   (S)-3-hydroxypalmitoyl-CoA ⇌ H2O + trans-hexadec-2-enoyl-CoA  (endoplasmic reticulum membrane)
   Genes: YALI0F11935g
   Evidence: PMID 22345606
   Note: Reaction included due to orthology with S. cerevisiae gene, added by getModelFromHomology

17. trans-2-enoyl-CoA reductase (n-C16:0CoA), EC 1.3.1.93
   H+ + NADPH + trans-hexadec-2-enoyl-CoA → palmitoyl-CoA + NADP(+)  (endoplasmic reticulum membrane)
   Genes: YALI0A04983g
   Evidence: PMID 22345606
   Note: Reaction included due to orthology with S. cerevisiae gene, added by getModelFromHomology

18. elongase II (3-oxooctadecanoyl-CoA), EC 2.3.1.199
   malonyl-CoA + H+ + palmitoyl-CoA → CO2 + CoA + 3-oxooctadecanoyl-CoA  (endoplasmic reticulum membrane)
   Genes: YALI0B20196g
   Evidence: PMID 22345606
   Note: Reaction included due to bidirectional BLAST with S. cerevisiae gene, added by getModelFromHomology

19. B-ketoacyl-CoA reductase (3-hydroxyoctadecanoyl-CoA), EC 1.1.1.330
   H+ + 3-oxooctadecanoyl-CoA + NADPH → NADP(+) + 3-hydroxyoctadecanoyl-CoA  (endoplasmic reticulum membrane)
   Genes: YALI0A06787g
   Evidence: PMID 22345606
   Note: Reaction included due to orthology and bidirectional BLAST with S. cerevisiae gene, added by getModelFromHomology

20. B-hydroxyacyl-CoA dehydratase (trans-octadec-2-enoyl-CoA), EC 4.2.1.134
   3-hydroxyoctadecanoyl-CoA ⇌ H2O + trans-octadec-2-enoyl-CoA  (endoplasmic reticulum membrane)
   Genes: YALI0F11935g
   Evidence: PMID 22345606
   Note: Reaction included due to orthology with S. cerevisiae gene, added by getModelFromHomology

21. trans-2-enoyl-CoA reductase (n-C18:0CoA), EC 1.3.1.93
   H+ + NADPH + trans-octadec-2-enoyl-CoA → stearoyl-CoA + NADP(+)  (endoplasmic reticulum membrane)
   Genes: YALI0A04983g
   Evidence: PMID 22345606
   Note: Reaction included due to orthology with S. cerevisiae gene, added by getModelFromHomology

22. elongase II or III (3-oxoicosanoyl-CoA), EC 2.3.1.199
   malonyl-CoA + H+ + stearoyl-CoA → CO2 + CoA + 3-oxoicosanoyl-CoA  (endoplasmic reticulum membrane)
   Genes: YALI0B20196g
   Evidence: PMID 22345606
   Note: Reaction included due to orthology and bidirectional BLAST with S. cerevisiae gene, added by getModelFromHomology

23. B-ketoacyl-CoA reductase (3-hydroxyicosanoyl-CoA), EC 1.1.1.330
   H+ + 3-oxoicosanoyl-CoA + NADPH → NADP(+) + 3-hydroxyicosanoyl-CoA  (endoplasmic reticulum membrane)
   Genes: YALI0A06787g
   Evidence: PMID 22345606
   Note: Reaction included due to orthology and bidirectional BLAST with S. cerevisiae gene, added by getModelFromHomology

24. B-hydroxyacyl-CoA dehydratase (trans-icos-2-enoyl-CoA), EC 4.2.1.134
   3-hydroxyicosanoyl-CoA ⇌ H2O + trans-icos-2-enoyl-CoA  (endoplasmic reticulum membrane)
   Genes: YALI0F11935g
   Evidence: PMID 22345606
   Note: Reaction included due to orthology with S. cerevisiae gene, added by getModelFromHomology

25. trans-2-enoyl-CoA reductase (n-C20:0CoA), EC 1.3.1.93
   H+ + NADPH + trans-icos-2-enoyl-CoA → icosanoyl-CoA + NADP(+)  (endoplasmic reticulum membrane)
   Genes: YALI0A04983g
   Evidence: PMID 22345606
   Note: Reaction included due to orthology with S. cerevisiae gene, added by getModelFromHomology

26. elongase II or III (3-oxodocosanoyl-CoA), EC 2.3.1.199
   malonyl-CoA + H+ + icosanoyl-CoA → CO2 + CoA + 3-oxodocosanoyl-CoA  (endoplasmic reticulum membrane)
   Genes: YALI0B20196g
   Evidence: PMID 22345606
   Note: Reaction included due to orthology and bidirectional BLAST with S. cerevisiae gene, added by getModelFromHomology

27. B-ketoacyl-CoA reductase (3-hydroxydocosanoyl-CoA), EC 1.1.1.330
   H+ + 3-oxodocosanoyl-CoA + NADPH → NADP(+) + 3-hydroxydocosanoyl-CoA  (endoplasmic reticulum membrane)
   Genes: YALI0A06787g
   Evidence: PMID 22345606
   Note: Reaction included due to orthology and bidirectional BLAST with S. cerevisiae gene, added by getModelFromHomology

28. B-hydroxyacyl-CoA dehydratase (trans-docos-2-enoyl-CoA), EC 4.2.1.134
   3-hydroxydocosanoyl-CoA ⇌ H2O + trans-docos-2-enoyl-CoA  (endoplasmic reticulum membrane)
   Genes: YALI0F11935g
   Evidence: PMID 22345606
   Note: Reaction included due to orthology with S. cerevisiae gene, added by getModelFromHomology

29. trans-2-enoyl-CoA reductase (n-C22:0CoA), EC 1.3.1.93
   H+ + NADPH + trans-docos-2-enoyl-CoA → docosanoyl-CoA + NADP(+)  (endoplasmic reticulum membrane)
   Genes: YALI0A04983g
   Evidence: PMID 22345606
   Note: Reaction included due to orthology with S. cerevisiae gene, added by getModelFromHomology

30. elongase II or III (3-oxotetracosanoyl-CoA), EC 2.3.1.199
   malonyl-CoA + H+ + docosanoyl-CoA → CO2 + CoA + 3-oxotetracosanoyl-CoA  (endoplasmic reticulum membrane)
   Genes: YALI0B20196g
   Evidence: PMID 22345606
   Note: Reaction included due to orthology and bidirectional BLAST with S. cerevisiae gene, added by getModelFromHomology

31. B-ketoacyl-CoA reductase (3-hydroxytetracosanoyl-CoA), EC 1.1.1.330
   H+ + 3-oxotetracosanoyl-CoA + NADPH → NADP(+) + 3-hydroxytetracosanoyl-CoA  (endoplasmic reticulum membrane)
   Genes: YALI0A06787g
   Evidence: PMID 22345606
   Note: Reaction included due to orthology and bidirectional BLAST with S. cerevisiae gene, added by getModelFromHomology

32. B-hydroxyacyl-CoA dehydratase (trans-tetracos-2-enoyl-CoA), EC 4.2.1.134
   3-hydroxytetracosanoyl-CoA ⇌ H2O + trans-tetracos-2-enoyl-CoA  (endoplasmic reticulum membrane)
   Genes: YALI0F11935g
   Evidence: PMID 22345606
   Note: Reaction included due to orthology with S. cerevisiae gene, added by getModelFromHomology

33. trans-2-enoyl-CoA reductase (n-C24:0CoA), EC 1.3.1.93
   H+ + NADPH + trans-tetracos-2-enoyl-CoA → tetracosanoyl-CoA + NADP(+)  (endoplasmic reticulum membrane)
   Genes: YALI0A04983g
   Evidence: PMID 22345606
   Note: Reaction included due to orthology with S. cerevisiae gene, added by getModelFromHomology

34. elongase III (3-oxohexacosanoyl-CoA), EC 2.3.1.199
   malonyl-CoA + H+ + tetracosanoyl-CoA → CO2 + CoA + 3-oxohexacosanoyl-CoA  (endoplasmic reticulum membrane)
   Genes: YALI0B20196g
   Evidence: PMID 22345606
   Note: Reaction included due to orthology and bidirectional BLAST with S. cerevisiae gene, added by getModelFromHomology

35. B-ketoacyl-CoA reductase ((S)-3-hydroxyhexacosanoyl-CoA), EC 1.1.1.330
   H+ + 3-oxohexacosanoyl-CoA + NADPH → NADP(+) + (S)-3-hydroxyhexacosanoyl-CoA  (endoplasmic reticulum membrane)
   Genes: YALI0A06787g
   Evidence: PMID 22345606
   Note: Reaction included due to orthology and bidirectional BLAST with S. cerevisiae gene, added by getModelFromHomology

36. B-hydroxyacyl-CoA dehydratase (trans-hexacos-2-enoyl-CoA), EC 4.2.1.134
   (S)-3-hydroxyhexacosanoyl-CoA ⇌ H2O + trans-hexacos-2-enoyl-CoA  (endoplasmic reticulum membrane)
   Genes: YALI0F11935g
   Evidence: PMID 22345606
   Note: Reaction included due to orthology with S. cerevisiae gene, added by getModelFromHomology

37. trans-2-enoyl-CoA reductase (n-C26:0CoA), EC 1.3.1.93
   H+ + NADPH + trans-hexacos-2-enoyl-CoA → NADP(+) + hexacosanoyl-CoA  (endoplasmic reticulum membrane)
   Genes: YALI0A04983g
   Evidence: PMID 22345606
   Note: Reaction included due to orthology with S. cerevisiae gene, added by getModelFromHomology

38. peroxisomal acyl-CoA thioesterase (4:0), EC 3.1.2.2
   H2O + butanoyl-CoA → CoA + H+ + butyrate  (peroxisome)
   Genes: YALI0F14729g
   Evidence: PMID 16490786
   Note: Reaction included due to orthology with S. cerevisiae gene, added by getModelFromHomology

39. peroxisomal acyl-CoA thioesterase (6:0), EC 3.1.2.2
   H2O + hexanoyl-CoA → CoA + H+ + hexanoate  (peroxisome)
   Genes: YALI0F14729g
   Evidence: PMID 16490786
   Note: Reaction included due to orthology with S. cerevisiae gene, added by getModelFromHomology

40. peroxisomal acyl-CoA thioesterase (16:1), EC 3.1.2.2
   H2O + palmitoleoyl-CoA → CoA + H+ + palmitoleate  (peroxisome)
   Genes: YALI0F14729g
   Evidence: PMID 16490786
   Note: Reaction included due to orthology with S. cerevisiae gene, added by getModelFromHomology

41. peroxisomal acyl-CoA thioesterase (18:1), EC 3.1.2.2
   H2O + oleoyl-CoA → CoA + H+ + oleate  (peroxisome)
   Genes: YALI0F14729g
   Evidence: PMID 16490786
   Note: Reaction included due to orthology with S. cerevisiae gene, added by getModelFromHomology

42. oleoyl-CoA desaturase (n-C18:1CoA - n-C18:2CoA), ER membrane, EC 1.14.19.1
   H+ + oxygen + NADH + oleoyl-CoA → 2 H2O + NAD + linoleoyl-CoA  (endoplasmic reticulum membrane)
   Genes: YALI0C05951g
   Note: Manual curation from iYali4